# Sphingolipid metabolism - Klebsiella pneumoniae CG43
KEGG pathway kpi00600
Organism: Klebsiella pneumoniae CG43 (Prokaryotes > Bacteria > Enterobacteria > Klebsiella)
Projected from a reference pathway through KEGG orthologs, so not all of it need apply to this organism.
Class: Metabolism > Lipid metabolism

Reactions:
  Digalactosylceramide => Galactosylceramide. Digalactosylceramide + H2O <=> Galactosylceramide + D-Galactose (R04019, EC 3.2.1.22). Catalysed by alpha-galactosidase: D364_22950; alpha-galactosidase: D364_21420.
  Sulfatide => Galactosylceramide. Sulfatide + H2O <=> Galactosylceramide + Sulfate (R04856, EC 3.1.6.1). Catalysed by arylsulfatase: D364_02735.
  Lactosylceramide => Glucosylceramide. Lactosylceramide + H2O <=> Glucosylceramide + D-Galactose (R03355, EC 3.2.1.23). Catalysed by beta-galactosidase: lacZ (D364_08195).
  alpha-D-Galactosyl-(1->4)-beta-D-galactosyl-(1->4)-beta-D-glucosyl-(1<->1)-ceramide => Lactosylceramide. alpha-D-Galactosyl-(1->4)-beta-D-galactosyl-(1->4)-beta-D-glucosyl-(1<->1)-ceramide + H2O <=> D-Galactose + Lactosylceramide (R03618, EC 3.2.1.22). Catalysed by alpha-galactosidase: D364_22950; alpha-galactosidase: D364_21420.
